AGORA2 Oscillibacter nov ERR1022355: Cholesterol metabolism
Organism: Oscillibacter nov ERR1022355
3 reactions and 2 genes.
Reactions are grouped by the subsystem they have in other AGORA2 strains.

reaction | equation | compartment | EC | gene rule | PMID
DMATT: Dimethylallyltranstransferase | Dimethylallyl diphosphate + Isopentenyl diphosphate => Geranyl diphosphate + Diphosphate | cytoplasm | 2.5.1.1 | unknown genes and ERR1022355.contigs.RAST.CDS.2964 | -
GRTT: Geranyltranstransferase | Geranyl diphosphate + Isopentenyl diphosphate => Farnesyl diphosphate + Diphosphate | cytoplasm | 2.5.1.10 | unknown genes and ERR1022355.contigs.RAST.CDS.2964 | -
FT: Farnesyltranstransferase (Trans, Trans, Cis-Geranylgeranyl Diphosphate-Generating) | Farnesyl diphosphate + Isopentenyl diphosphate => Diphosphate + trans,trans,cis-Geranylgeranyl diphosphate | cytoplasm | 2.5.1.- | ERR1022355.contigs.RAST.CDS.1659 | -

Genes: ERR1022355.contigs.RAST.CDS.2964, ERR1022355.contigs.RAST.CDS.1659